Reactions with no subsystem in Saccharomyces cerevisiae S288C (part 13 of 121)
Subsystem of pcSecYeast_NG (edkerk/pcSecYeastSpecies), a genome-scale metabolic model of Saccharomyces cerevisiae S288C. It holds 21536 reactions and 874 genes.

2664. YPL175W GPI G6 sec Cue1p Ubc6p Ubc7p Hrd1p Hrd3p Der1p complex
   YPL175W_GPI_G6_misf_G4 => YPL175W_GPI_G6_misf_G5  (endoplasmic reticulum)

2665. YPL175W GPI G6 ERADM2 sec Cue1p Ubc6p Ubc7p Doa10p complex
   YPL175W_GPI_G6_misf_G4 => YPL175W_GPI_G6_misf_G5  (endoplasmic reticulum)

2666. YPL175W GPI G6 cycle accumulation
   YPL175W_GPI_G6_misf => YPL175W_GPI_G6_misf2  (endoplasmic reticulum)

2667. YPL175W GPI G6 cycle accumulation sec acc kar2p complex
   110 H2O + 110 ATP + YPL175W_GPI_G6_misf2 => 110 H+ + 110 phosphate + 110 ADP + YPL175W_GPI_G6_misfolding_acc  (endoplasmic reticulum)

2668. YPL175W_GPI_G6_COPII_GPI_ERGL1C_sec_Sec12p_Sar1p_Sec23p_Sec24p_Emp24p_Erp1p_Erp2p_Erv25p_Bos1p_Bet1p_complex Pre budding complex forming for GPI-anchored proteins
   H2O + GTP + YPL175W_GPI_G6 => H+ + phosphate + GDP + YPL175W_GPI_G6_GPI_G1_COP  (endoplasmic reticulum)

2669. YPL076W_GPI_G6_Survaliancecplx formation of misfoled protein
   YPL076W_GPI_G6_misf_G4 => YPL076W_GPI_G6_misf_G5  (endoplasmic reticulum)

2670. YPL076W GPI G6 cycle accumulation
   YPL076W_GPI_G6_misf => YPL076W_GPI_G6_misf2  (endoplasmic reticulum)

2671. YPL076W GPI G6 cycle accumulation sec acc kar2p complex
   70 H2O + 70 ATP + YPL076W_GPI_G6_misf2 => 70 H+ + 70 phosphate + 70 ADP + YPL076W_GPI_G6_misfolding_acc  (endoplasmic reticulum)

2672. YPL076W_GPI_G6_COPII_GPI_ERGL1C_sec_Sec12p_Sar1p_Sec23p_Sec24p_Emp24p_Erp1p_Erp2p_Erv25p_Bos1p_Bet1p_complex Pre budding complex forming for GPI-anchored proteins
   H2O + GTP + YPL076W_GPI_G6 => H+ + phosphate + GDP + YPL076W_GPI_G6_GPI_G1_COP  (endoplasmic reticulum)

2673. YOR149C GPI G6 M9 sec Cue1p Ubc6p Ubc7p Hrd1p Hrd3p Der1p complex
   YOR149C_GPI_G6_M9_misf_G4 => YOR149C_GPI_G6_M9_misf_G5  (endoplasmic reticulum)

2674. YOR149C GPI G6 M9 ERADM2 sec Cue1p Ubc6p Ubc7p Doa10p complex
   YOR149C_GPI_G6_M9_misf_G4 => YOR149C_GPI_G6_M9_misf_G5  (endoplasmic reticulum)

2675. YOR149C GPI G6 M9 cycle accumulation
   YOR149C_GPI_G6_M9_misf => YOR149C_GPI_G6_M9_misf2  (endoplasmic reticulum)

2676. YOR149C GPI G6 M9 cycle accumulation sec acc kar2p complex
   130 H2O + 130 ATP + YOR149C_GPI_G6_M9_misf2 => 130 H+ + 130 phosphate + 130 ADP + YOR149C_GPI_G6_M9_misfolding_acc  (endoplasmic reticulum)

2677. YOL011W_GPI_G6_M9_Survaliancecplx formation of misfoled protein_Yos9p_Hrd3p_Hrd1p_Usa1p_Der1p
   YOL011W_GPI_G6_M9_misf_G4 => YOL011W_GPI_G6_M9_misf_G5  (endoplasmic reticulum)

2678. YOL011W GPI G6 M9 cycle accumulation
   YOL011W_GPI_G6_M9_misf => YOL011W_GPI_G6_M9_misf2  (endoplasmic reticulum)

2679. YOL011W GPI G6 M9 cycle accumulation sec acc kar2p complex
   170 H2O + 170 ATP + YOL011W_GPI_G6_M9_misf2 => 170 H+ + 170 phosphate + 170 ADP + YOL011W_GPI_G6_M9_misfolding_acc  (endoplasmic reticulum)

2680. YNL038W_GPI_G6_Survaliancecplx formation of misfoled protein
   YNL038W_GPI_G6_misf_G4 => YNL038W_GPI_G6_misf_G5  (endoplasmic reticulum)

2681. YNL038W GPI G6 cycle accumulation
   YNL038W_GPI_G6_misf => YNL038W_GPI_G6_misf2  (endoplasmic reticulum)

2682. YNL038W GPI G6 cycle accumulation sec acc kar2p complex
   60 H2O + 60 ATP + YNL038W_GPI_G6_misf2 => 60 H+ + 60 phosphate + 60 ADP + YNL038W_GPI_G6_misfolding_acc  (endoplasmic reticulum)

2683. YNL038W_GPI_G6_COPII_GPI_ERGL1C_sec_Sec12p_Sar1p_Sec23p_Sec24p_Emp24p_Erp1p_Erp2p_Erv25p_Bos1p_Bet1p_complex Pre budding complex forming for GPI-anchored proteins
   H2O + GTP + YNL038W_GPI_G6 => H+ + phosphate + GDP + YNL038W_GPI_G6_GPI_G1_COP  (endoplasmic reticulum)

2684. YMR008C_GPI_G6_M9_Survaliancecplx formation of misfoled protein_Yos9p_Hrd3p_Hrd1p_Usa1p_Der1p
   YMR008C_GPI_G6_M9_misf_G4 => YMR008C_GPI_G6_M9_misf_G5  (endoplasmic reticulum)

2685. YMR008C GPI G6 M9 cycle accumulation
   YMR008C_GPI_G6_M9_misf => YMR008C_GPI_G6_M9_misf2  (endoplasmic reticulum)

2686. YMR008C GPI G6 M9 cycle accumulation sec acc kar2p complex
   170 H2O + 170 ATP + YMR008C_GPI_G6_M9_misf2 => 170 H+ + 170 phosphate + 170 ADP + YMR008C_GPI_G6_M9_misfolding_acc  (endoplasmic reticulum)

2687. YMR006C_GPI_G6_M9_Survaliancecplx formation of misfoled protein_Yos9p_Hrd3p_Hrd1p_Usa1p_Der1p
   YMR006C_GPI_G6_M9_misf_G4 => YMR006C_GPI_G6_M9_misf_G5  (endoplasmic reticulum)

2688. YMR006C GPI G6 M9 cycle accumulation
   YMR006C_GPI_G6_M9_misf => YMR006C_GPI_G6_M9_misf2  (endoplasmic reticulum)

2689. YMR006C GPI G6 M9 cycle accumulation sec acc kar2p complex
   180 H2O + 180 ATP + YMR006C_GPI_G6_M9_misf2 => 180 H+ + 180 phosphate + 180 ADP + YMR006C_GPI_G6_M9_misfolding_acc  (endoplasmic reticulum)

2690. YLL031C GPI G6 M9 sec Cue1p Ubc6p Ubc7p Hrd1p Hrd3p Der1p complex
   YLL031C_GPI_G6_M9_misf_G4 => YLL031C_GPI_G6_M9_misf_G5  (endoplasmic reticulum)

2691. YLL031C GPI G6 M9 ERADM2 sec Cue1p Ubc6p Ubc7p Doa10p complex
   YLL031C_GPI_G6_M9_misf_G4 => YLL031C_GPI_G6_M9_misf_G5  (endoplasmic reticulum)

2692. YLL031C GPI G6 M9 cycle accumulation
   YLL031C_GPI_G6_M9_misf => YLL031C_GPI_G6_M9_misf2  (endoplasmic reticulum)

2693. YLL031C GPI G6 M9 cycle accumulation sec acc kar2p complex
   250 H2O + 250 ATP + YLL031C_GPI_G6_M9_misf2 => 250 H+ + 250 phosphate + 250 ADP + YLL031C_GPI_G6_M9_misfolding_acc  (endoplasmic reticulum)

2694. YKL165C GPI G6 M9 sec Cue1p Ubc6p Ubc7p Hrd1p Hrd3p Der1p complex
   YKL165C_GPI_G6_M9_misf_G4 => YKL165C_GPI_G6_M9_misf_G5  (endoplasmic reticulum)

2695. YKL165C GPI G6 M9 ERADM2 sec Cue1p Ubc6p Ubc7p Doa10p complex
   YKL165C_GPI_G6_M9_misf_G4 => YKL165C_GPI_G6_M9_misf_G5  (endoplasmic reticulum)

2696. YKL165C GPI G6 M9 cycle accumulation
   YKL165C_GPI_G6_M9_misf => YKL165C_GPI_G6_M9_misf2  (endoplasmic reticulum)

2697. YKL165C GPI G6 M9 cycle accumulation sec acc kar2p complex
   230 H2O + 230 ATP + YKL165C_GPI_G6_M9_misf2 => 230 H+ + 230 phosphate + 230 ADP + YKL165C_GPI_G6_M9_misfolding_acc  (endoplasmic reticulum)

2698. YJR013W GPI G6 sec Cue1p Ubc6p Ubc7p Hrd1p Hrd3p Der1p complex
   YJR013W_GPI_G6_misf_G4 => YJR013W_GPI_G6_misf_G5  (endoplasmic reticulum)

2699. YJR013W GPI G6 ERADM2 sec Cue1p Ubc6p Ubc7p Doa10p complex
   YJR013W_GPI_G6_misf_G4 => YJR013W_GPI_G6_misf_G5  (endoplasmic reticulum)

2700. YJR013W GPI G6 cycle accumulation
   YJR013W_GPI_G6_misf => YJR013W_GPI_G6_misf2  (endoplasmic reticulum)

2701. YJR013W GPI G6 cycle accumulation sec acc kar2p complex
   100 H2O + 100 ATP + YJR013W_GPI_G6_misf2 => 100 H+ + 100 phosphate + 100 ADP + YJR013W_GPI_G6_misfolding_acc  (endoplasmic reticulum)

2702. YJR013W_GPI_G6_COPII_GPI_ERGL1C_sec_Sec12p_Sar1p_Sec23p_Sec24p_Emp24p_Erp1p_Erp2p_Erv25p_Bos1p_Bet1p_complex Pre budding complex forming for GPI-anchored proteins
   H2O + GTP + YJR013W_GPI_G6 => H+ + phosphate + GDP + YJR013W_GPI_G6_GPI_G1_COP  (endoplasmic reticulum)

2703. YJL091C GPI G6 sec Cue1p Ubc6p Ubc7p Hrd1p Hrd3p Der1p complex
   YJL091C_GPI_G6_misf_G4 => YJL091C_GPI_G6_misf_G5  (endoplasmic reticulum)

2704. YJL091C GPI G6 ERADM2 sec Cue1p Ubc6p Ubc7p Doa10p complex
   YJL091C_GPI_G6_misf_G4 => YJL091C_GPI_G6_misf_G5  (endoplasmic reticulum)

2705. YJL091C GPI G6 cycle accumulation
   YJL091C_GPI_G6_misf => YJL091C_GPI_G6_misf2  (endoplasmic reticulum)

2706. YJL091C GPI G6 cycle accumulation sec acc kar2p complex
   120 H2O + 120 ATP + YJL091C_GPI_G6_misf2 => 120 H+ + 120 phosphate + 120 ADP + YJL091C_GPI_G6_misfolding_acc  (endoplasmic reticulum)

2707. YJL091C_GPI_G6_COPII_GPI_ERGL1C_sec_Sec12p_Sar1p_Sec23p_Sec24p_Emp24p_Erp1p_Erp2p_Erv25p_Bos1p_Bet1p_complex Pre budding complex forming for GPI-anchored proteins
   H2O + GTP + YJL091C_GPI_G6 => H+ + phosphate + GDP + YJL091C_GPI_G6_GPI_G1_COP  (endoplasmic reticulum)

2708. YJL062W GPI G6 M9 sec Cue1p Ubc6p Ubc7p Hrd1p Hrd3p Der1p complex
   YJL062W_GPI_G6_M9_misf_G4 => YJL062W_GPI_G6_M9_misf_G5  (endoplasmic reticulum)

2709. YJL062W GPI G6 M9 ERADM2 sec Cue1p Ubc6p Ubc7p Doa10p complex
   YJL062W_GPI_G6_M9_misf_G4 => YJL062W_GPI_G6_M9_misf_G5  (endoplasmic reticulum)

2710. YJL062W GPI G6 M9 cycle accumulation
   YJL062W_GPI_G6_M9_misf => YJL062W_GPI_G6_M9_misf2  (endoplasmic reticulum)

2711. YJL062W GPI G6 M9 cycle accumulation sec acc kar2p complex
   210 H2O + 210 ATP + YJL062W_GPI_G6_M9_misf2 => 210 H+ + 210 phosphate + 210 ADP + YJL062W_GPI_G6_M9_misfolding_acc  (endoplasmic reticulum)

2712. YGR216C_GPI_G6_Survaliancecplx formation of misfoled protein
   YGR216C_GPI_G6_misf_G4 => YGR216C_GPI_G6_misf_G5  (endoplasmic reticulum)

2713. YGR216C GPI G6 cycle accumulation
   YGR216C_GPI_G6_misf => YGR216C_GPI_G6_misf2  (endoplasmic reticulum)

2714. YGR216C GPI G6 cycle accumulation sec acc kar2p complex
   150 H2O + 150 ATP + YGR216C_GPI_G6_misf2 => 150 H+ + 150 phosphate + 150 ADP + YGR216C_GPI_G6_misfolding_acc  (endoplasmic reticulum)

2715. YGR216C_GPI_G6_COPII_GPI_ERGL1C_sec_Sec12p_Sar1p_Sec23p_Sec24p_Emp24p_Erp1p_Erp2p_Erv25p_Bos1p_Bet1p_complex Pre budding complex forming for GPI-anchored proteins
   H2O + GTP + YGR216C_GPI_G6 => H+ + phosphate + GDP + YGR216C_GPI_G6_GPI_G1_COP  (endoplasmic reticulum)

2716. YGL142C GPI G6 sec Cue1p Ubc6p Ubc7p Hrd1p Hrd3p Der1p complex
   YGL142C_GPI_G6_misf_G4 => YGL142C_GPI_G6_misf_G5  (endoplasmic reticulum)

2717. YGL142C GPI G6 ERADM2 sec Cue1p Ubc6p Ubc7p Doa10p complex
   YGL142C_GPI_G6_misf_G4 => YGL142C_GPI_G6_misf_G5  (endoplasmic reticulum)

2718. YGL142C GPI G6 cycle accumulation
   YGL142C_GPI_G6_misf => YGL142C_GPI_G6_misf2  (endoplasmic reticulum)

2719. YGL142C GPI G6 cycle accumulation sec acc kar2p complex
   150 H2O + 150 ATP + YGL142C_GPI_G6_misf2 => 150 H+ + 150 phosphate + 150 ADP + YGL142C_GPI_G6_misfolding_acc  (endoplasmic reticulum)

2720. YGL142C_GPI_G6_COPII_GPI_ERGL1C_sec_Sec12p_Sar1p_Sec23p_Sec24p_Emp24p_Erp1p_Erp2p_Erv25p_Bos1p_Bet1p_complex Pre budding complex forming for GPI-anchored proteins
   H2O + GTP + YGL142C_GPI_G6 => H+ + phosphate + GDP + YGL142C_GPI_G6_GPI_G1_COP  (endoplasmic reticulum)

2721. YDR437W GPI G6 sec Cue1p Ubc6p Ubc7p Hrd1p Hrd3p Der1p complex
   YDR437W_GPI_G6_misf_G4 => YDR437W_GPI_G6_misf_G5  (endoplasmic reticulum)

2722. YDR437W GPI G6 ERADM2 sec Cue1p Ubc6p Ubc7p Doa10p complex
   YDR437W_GPI_G6_misf_G4 => YDR437W_GPI_G6_misf_G5  (endoplasmic reticulum)

2723. YDR437W GPI G6 cycle accumulation
   YDR437W_GPI_G6_misf => YDR437W_GPI_G6_misf2  (endoplasmic reticulum)

2724. YDR437W GPI G6 cycle accumulation sec acc kar2p complex
   40 H2O + 40 ATP + YDR437W_GPI_G6_misf2 => 40 H+ + 40 phosphate + 40 ADP + YDR437W_GPI_G6_misfolding_acc  (endoplasmic reticulum)

2725. YDR437W_GPI_G6_COPII_GPI_ERGL1C_sec_Sec12p_Sar1p_Sec23p_Sec24p_Emp24p_Erp1p_Erp2p_Erv25p_Bos1p_Bet1p_complex Pre budding complex forming for GPI-anchored proteins
   H2O + GTP + YDR437W_GPI_G6 => H+ + phosphate + GDP + YDR437W_GPI_G6_GPI_G1_COP  (endoplasmic reticulum)

2726. dummyER_DSB_GPI_G6_OG_M1_M9_Survaliancecplx formation of misfoled protein_Yos9p_Hrd3p_Hrd1p_Usa1p_Der1p
   dummyER_DSB_GPI_G6_OG_M1_M9_misf_G4 => dummyER_DSB_GPI_G6_OG_M1_M9_misf_G5  (endoplasmic reticulum)

2727. dummyER DSB GPI G6 OG M1 M9 cycle accumulation sec pdi1p ero1p complex
   0.700907 oxygen + 1.40182 glutathione + dummyER_DSB_GPI_G6_OG_M1_M9_misf => 0.700907 glutathione disulfide + 0.700907 hydrogen peroxide + dummyER_DSB_GPI_G6_OG_M1_M9_misf2  (endoplasmic reticulum)

2728. dummyER DSB GPI G6 OG M1 M9 cycle accumulation sec acc kar2p complex
   dummyER_DSB_GPI_G6_OG_M1_M9_misf2 => dummyER_DSB_GPI_G6_OG_M1_M9_misfolding_acc  (endoplasmic reticulum)

2729. GPI-anchor assembly, step 2
   H+ + 6-(alpha-D-glucosaminyl)-1-phosphatidyl-1D-myo-inositol + acetate => H2O + 6-(N-acetyl-alpha-D-glucosaminyl)-1-phosphatidyl-1D-myo-inositol  (endoplasmic reticulum)
   Genes: GPI12

2730. GPI-anchor assembly, step 2
   H2O + 6-(N-acetyl-alpha-D-glucosaminyl)-1-phosphatidyl-1D-myo-inositol => H+ + 6-(alpha-D-glucosaminyl)-1-phosphatidyl-1D-myo-inositol + acetate  (endoplasmic reticulum)
   Genes: GPI12

2731. serine palmitotransferase
   palmitoyl-CoA + L-serine => 3-ketosphinganine + CoA + CO2  (endoplasmic reticulum)
   Genes: TSC3 and LCB2 and LCB1

2732. 3-dehydrosphinganine reductase
   3-ketosphinganine + 2 H+ + NADPH => NADP(+) + sphinganine  (endoplasmic reticulum)
   Genes: TSC10

2733. ceramide-1 synthase (26C)
   sphinganine + hexacosanoyl-CoA => H+ + CoA + ceramide-1 (C26)  (endoplasmic reticulum)
   Genes: LAC1 and LIP1

2734. ceramide-1 hydroxylase (26C)
   H+ + NADPH + oxygen + ceramide-1 (C26) => NADP(+) + H2O + ceramide-2' (C26)  (endoplasmic reticulum)
   Genes: SCS7

2735. dihydroceramidase
   ceramide-1 (C26) => sphinganine + cerotic acid  (endoplasmic reticulum)
   Genes: YDC1

2736. dihydroceramidase
   sphinganine + cerotic acid => ceramide-1 (C26)  (endoplasmic reticulum)
   Genes: YDC1

2737. phytoceramidase
   phytosphingosine + cerotic acid => ceramide-2 (C26)  (endoplasmic reticulum)
   Genes: DIT2

2738. dihydroceramidase
   ceramide-2 (C26) => phytosphingosine + cerotic acid  (endoplasmic reticulum)
   Genes: YDC1

2739. ceramide-2 synthase (24C)
   tetracosanoyl-CoA + phytosphingosine => H+ + CoA + ceramide-2 (C24)  (endoplasmic reticulum)
   Genes: LAG1 and LIP1

2740. ceramide-2 synthase (24C)
   tetracosanoyl-CoA + phytosphingosine => H+ + CoA + ceramide-2 (C24)  (endoplasmic reticulum)
   Genes: LAC1 and LIP1

2741. ceramide-2 synthase (26C)
   hexacosanoyl-CoA + phytosphingosine => H+ + CoA + ceramide-2 (C26)  (endoplasmic reticulum)
   Genes: LAG1 and LIP1

2742. ceramide-2 synthase (26C)
   hexacosanoyl-CoA + phytosphingosine => H+ + CoA + ceramide-2 (C26)  (endoplasmic reticulum)
   Genes: LAC1 and LIP1

2743. sphingolipid long chain base kinase (phytosphingosine)
   phytosphingosine + ATP => H+ + phytosphingosine 1-phosphate + ADP  (endoplasmic reticulum)
   Genes: LCB5

2744. Phytosphingosine phosphate lyase
   phytosphingosine 1-phosphate => 2-hydroxyhexadecanal + O-phosphoethanolamine  (endoplasmic reticulum)
   Genes: DPL1

2745. sphingoid base-phosphate phosphatase (phytosphingosine 1-phosphate)
   H2O + phytosphingosine 1-phosphate => phytosphingosine + phosphate  (endoplasmic reticulum)
   Genes: LCB3

2746. sphingolipid long chain base kinase (phytosphingosine)
   phytosphingosine + ATP => H+ + phytosphingosine 1-phosphate + ADP  (endoplasmic reticulum)
   Genes: LCB4

2747. sphingoid base-phosphate phosphatase (phytosphingosine 1-phosphate)
   H2O + phytosphingosine 1-phosphate => phytosphingosine + phosphate  (endoplasmic reticulum)
   Genes: YSR3

2748. phytosphingosine synthesis
   H+ + NADPH + sphinganine + oxygen => NADP(+) + H2O + phytosphingosine  (endoplasmic reticulum)
   Genes: SUR2

2749. sphingolipid long chain base kinase (sphinganine)
   sphinganine + ATP => H+ + sphinganine 1-phosphate + ADP  (endoplasmic reticulum)
   Genes: LCB5

2750. sphinganine phosphate lyase
   sphinganine 1-phosphate => O-phosphoethanolamine + hexadecanal  (endoplasmic reticulum)
   Genes: DPL1

2751. sphingoid base-phosphate phosphatase (sphinganine 1-phosphatase)
   H2O + sphinganine 1-phosphate => sphinganine + phosphate  (endoplasmic reticulum)
   Genes: LCB3

2752. sphingolipid long chain base kinase (sphinganine)
   sphinganine + ATP => H+ + sphinganine 1-phosphate + ADP  (endoplasmic reticulum)
   Genes: LCB4

2753. sphingoid base-phosphate phosphatase (sphinganine 1-phosphatase)
   H2O + sphinganine 1-phosphate => sphinganine + phosphate  (endoplasmic reticulum)
   Genes: YSR3

2754. serine palmitotransferase
   palmitoyl-CoA + L-serine => 3-ketosphinganine + CoA + CO2  (endoplasmic reticulum)
   Genes: LCB2 and LCB1

2755. Mannosyl-oligosaccharide glucosidase (EC 3.2.1.106) (Processing A-glucosidase I) (Glucosidase I)
   H2O + G00009 => G00171 + D-glucose  (endoplasmic reticulum)
   Genes: CWH41

2756. Glucosidase 2 subunit alpha (EC 3.2.1.84) (Alpha-glucosidase II subunit alpha) (Glucosidase II subunit alpha) (Reversal of TOR2 lethality protein 2)
   H2O + G00010 => D-glucose + G00011  (endoplasmic reticulum)
   Genes: ROT2

2757. YBR004C GPI G6 M9 ERAD misfold sec Kar2p complex
   11 H2O + 11 ATP + YBR004C_GPI_G6_M9 => 11 H+ + 11 phosphate + 11 ADP + YBR004C_GPI_G6_M9_misf  (endoplasmic reticulum)

2758. YBR004C GPI G6 M9 ERAD2B
   YBR004C_GPI_G6_M9_misf => YBR004C_GPI_G6_M9_misf_G1  (endoplasmic reticulum)

2759. YBR004C_GPI_G6_M9_ER demanosylation_s_ERAD3A_sec_Mns1p_complex
   2 H2O + YBR004C_GPI_G6_M9_misf_G1 => 2 D-mannose + YBR004C_GPI_G6_M9_misf_G2  (endoplasmic reticulum)

2760. YBR004C_GPI_G6_M9_ERNG_FL_NG_Htm1p_Pdi1P complex ER demanosylation
   2 H2O + YBR004C_GPI_G6_M9_misf_G2 => 2 D-mannose + YBR004C_GPI_G6_M9_misf_G3  (endoplasmic reticulum)

2761. YBR004C GPI G6 M9 GPImisfoldII
   H2O + YBR004C_GPI_G6_M9_misf_G3 => 6-O-2-O-alpha-D-mannosyl-(1-2)-{alpha-D-mannosyl-2-O-((2-aminoethyl)phosphoryl)-(1-2)-alpha-D-mannosyl-(1-6)-2-O-((2-aminoethyl)phosphoryl)-alpha-D-mannosyl-(1-4)-alpha-D-glucosaminyl}-O-inositol-P-ceramide C (C26) + YBR004C_GPI_G6_M9_misf_G4  (endoplasmic reticulum)

2762. YBR004C GPI G6 M9 sec Cue1p Ubc6p Ubc7p Hrd1p Hrd3p Der1p complex
   YBR004C_GPI_G6_M9_misf_G4 => YBR004C_GPI_G6_M9_misf_G5  (endoplasmic reticulum)

2763. YBR004C GPI G6 M9 ERADM2 sec Cue1p Ubc6p Ubc7p Doa10p complex
   YBR004C_GPI_G6_M9_misf_G4 => YBR004C_GPI_G6_M9_misf_G5  (endoplasmic reticulum)

2764. YBR004C GPI G6 M9 cycle accumulation
   YBR004C_GPI_G6_M9_misf => YBR004C_GPI_G6_M9_misf2  (endoplasmic reticulum)

2765. YBR004C GPI G6 M9 cycle accumulation sec acc kar2p complex
   110 H2O + 110 ATP + YBR004C_GPI_G6_M9_misf2 => 110 H+ + 110 phosphate + 110 ADP + YBR004C_GPI_G6_M9_misfolding_acc  (endoplasmic reticulum)

2766. YDR437W_GPI_the lipid moiety is further changed to ceramide consisting of PHS with a hydroxy-C26 fatty acid_Cwh43p_Gpi7p_Mcd4p_complex
   ceramide-3 (C26) + YDR437W_GPI_G4 => diglyceride (1-26:0, 2-16:0) + YDR437W_GPI_G5  (endoplasmic reticulum)

2767. YDR437W_GPI_removes a PEtN on the second mannose_Ted1p
   H2O + YDR437W_GPI_G5 => O-phosphoethanolamine + YDR437W_GPI_G6  (endoplasmic reticulum)

2768. YGL142C_GPI_the lipid moiety is further changed to ceramide consisting of PHS with a hydroxy-C26 fatty acid_Cwh43p_Gpi7p_Mcd4p_complex
   ceramide-3 (C26) + YGL142C_GPI_G4 => diglyceride (1-26:0, 2-16:0) + YGL142C_GPI_G5  (endoplasmic reticulum)

2769. YGL142C_GPI_removes a PEtN on the second mannose_Ted1p
   H2O + YGL142C_GPI_G5 => O-phosphoethanolamine + YGL142C_GPI_G6  (endoplasmic reticulum)

2770. YGR216C_GPI_the lipid moiety is further changed to ceramide consisting of PHS with a hydroxy-C26 fatty acid_Cwh43p_Gpi7p_Mcd4p_complex
   ceramide-3 (C26) + YGR216C_GPI_G4 => diglyceride (1-26:0, 2-16:0) + YGR216C_GPI_G5  (endoplasmic reticulum)

2771. YGR216C_GPI_removes a PEtN on the second mannose_Ted1p
   H2O + YGR216C_GPI_G5 => O-phosphoethanolamine + YGR216C_GPI_G6  (endoplasmic reticulum)

2772. YJL062W_GPI_the lipid moiety is further changed to ceramide consisting of PHS with a hydroxy-C26 fatty acid_Cwh43p_Gpi7p_Mcd4p_complex
   ceramide-3 (C26) + YJL062W_GPI_G4 => diglyceride (1-26:0, 2-16:0) + YJL062W_GPI_G5  (endoplasmic reticulum)

2773. YJL062W_GPI_removes a PEtN on the second mannose_Ted1p
   H2O + YJL062W_GPI_G5 => O-phosphoethanolamine + YJL062W_GPI_G6  (endoplasmic reticulum)

2774. YJL091C_GPI_the lipid moiety is further changed to ceramide consisting of PHS with a hydroxy-C26 fatty acid_Cwh43p_Gpi7p_Mcd4p_complex
   ceramide-3 (C26) + YJL091C_GPI_G4 => diglyceride (1-26:0, 2-16:0) + YJL091C_GPI_G5  (endoplasmic reticulum)

2775. YJL091C_GPI_removes a PEtN on the second mannose_Ted1p
   H2O + YJL091C_GPI_G5 => O-phosphoethanolamine + YJL091C_GPI_G6  (endoplasmic reticulum)

2776. YJR013W_GPI_the lipid moiety is further changed to ceramide consisting of PHS with a hydroxy-C26 fatty acid_Cwh43p_Gpi7p_Mcd4p_complex
   ceramide-3 (C26) + YJR013W_GPI_G4 => diglyceride (1-26:0, 2-16:0) + YJR013W_GPI_G5  (endoplasmic reticulum)

2777. YJR013W_GPI_removes a PEtN on the second mannose_Ted1p
   H2O + YJR013W_GPI_G5 => O-phosphoethanolamine + YJR013W_GPI_G6  (endoplasmic reticulum)

2778. YKL165C_GPI_the lipid moiety is further changed to ceramide consisting of PHS with a hydroxy-C26 fatty acid_Cwh43p_Gpi7p_Mcd4p_complex
   ceramide-3 (C26) + YKL165C_GPI_G4 => diglyceride (1-26:0, 2-16:0) + YKL165C_GPI_G5  (endoplasmic reticulum)

2779. YKL165C_GPI_removes a PEtN on the second mannose_Ted1p
   H2O + YKL165C_GPI_G5 => O-phosphoethanolamine + YKL165C_GPI_G6  (endoplasmic reticulum)

2780. YLL031C_GPI_the lipid moiety is further changed to ceramide consisting of PHS with a hydroxy-C26 fatty acid_Cwh43p_Gpi7p_Mcd4p_complex
   ceramide-3 (C26) + YLL031C_GPI_G4 => diglyceride (1-26:0, 2-16:0) + YLL031C_GPI_G5  (endoplasmic reticulum)

2781. YLL031C_GPI_removes a PEtN on the second mannose_Ted1p
   H2O + YLL031C_GPI_G5 => O-phosphoethanolamine + YLL031C_GPI_G6  (endoplasmic reticulum)

2782. YMR006C_GPI_the lipid moiety is further changed to ceramide consisting of PHS with a hydroxy-C26 fatty acid_Cwh43p_Gpi7p_Mcd4p_complex
   ceramide-3 (C26) + YMR006C_GPI_G4 => diglyceride (1-26:0, 2-16:0) + YMR006C_GPI_G5  (endoplasmic reticulum)

2783. YMR006C_GPI_removes a PEtN on the second mannose_Ted1p
   H2O + YMR006C_GPI_G5 => O-phosphoethanolamine + YMR006C_GPI_G6  (endoplasmic reticulum)

2784. YMR008C_GPI_the lipid moiety is further changed to ceramide consisting of PHS with a hydroxy-C26 fatty acid_Cwh43p_Gpi7p_Mcd4p_complex
   ceramide-3 (C26) + YMR008C_GPI_G4 => diglyceride (1-26:0, 2-16:0) + YMR008C_GPI_G5  (endoplasmic reticulum)

2785. YMR008C_GPI_removes a PEtN on the second mannose_Ted1p
   H2O + YMR008C_GPI_G5 => O-phosphoethanolamine + YMR008C_GPI_G6  (endoplasmic reticulum)

2786. YNL038W_GPI_the lipid moiety is further changed to ceramide consisting of PHS with a hydroxy-C26 fatty acid_Cwh43p_Gpi7p_Mcd4p_complex
   ceramide-3 (C26) + YNL038W_GPI_G4 => diglyceride (1-26:0, 2-16:0) + YNL038W_GPI_G5  (endoplasmic reticulum)

2787. YNL038W_GPI_removes a PEtN on the second mannose_Ted1p
   H2O + YNL038W_GPI_G5 => O-phosphoethanolamine + YNL038W_GPI_G6  (endoplasmic reticulum)

2788. YOL011W_GPI_the lipid moiety is further changed to ceramide consisting of PHS with a hydroxy-C26 fatty acid_Cwh43p_Gpi7p_Mcd4p_complex
   ceramide-3 (C26) + YOL011W_GPI_G4 => diglyceride (1-26:0, 2-16:0) + YOL011W_GPI_G5  (endoplasmic reticulum)

2789. YOL011W_GPI_removes a PEtN on the second mannose_Ted1p
   H2O + YOL011W_GPI_G5 => O-phosphoethanolamine + YOL011W_GPI_G6  (endoplasmic reticulum)

2790. YOR149C_GPI_the lipid moiety is further changed to ceramide consisting of PHS with a hydroxy-C26 fatty acid_Cwh43p_Gpi7p_Mcd4p_complex
   ceramide-3 (C26) + YOR149C_GPI_G4 => diglyceride (1-26:0, 2-16:0) + YOR149C_GPI_G5  (endoplasmic reticulum)

2791. YOR149C_GPI_removes a PEtN on the second mannose_Ted1p
   H2O + YOR149C_GPI_G5 => O-phosphoethanolamine + YOR149C_GPI_G6  (endoplasmic reticulum)

2792. YPL076W_GPI_the lipid moiety is further changed to ceramide consisting of PHS with a hydroxy-C26 fatty acid_Cwh43p_Gpi7p_Mcd4p_complex
   ceramide-3 (C26) + YPL076W_GPI_G4 => diglyceride (1-26:0, 2-16:0) + YPL076W_GPI_G5  (endoplasmic reticulum)

2793. YPL076W_GPI_removes a PEtN on the second mannose_Ted1p
   H2O + YPL076W_GPI_G5 => O-phosphoethanolamine + YPL076W_GPI_G6  (endoplasmic reticulum)

2794. YPL175W_GPI_the lipid moiety is further changed to ceramide consisting of PHS with a hydroxy-C26 fatty acid_Cwh43p_Gpi7p_Mcd4p_complex
   ceramide-3 (C26) + YPL175W_GPI_G4 => diglyceride (1-26:0, 2-16:0) + YPL175W_GPI_G5  (endoplasmic reticulum)

2795. YPL175W_GPI_removes a PEtN on the second mannose_Ted1p
   H2O + YPL175W_GPI_G5 => O-phosphoethanolamine + YPL175W_GPI_G6  (endoplasmic reticulum)

2796. YCR017C_GPI_the lipid moiety is further changed to ceramide consisting of PHS with a hydroxy-C26 fatty acid_Cwh43p_Gpi7p_Mcd4p_complex
   ceramide-3 (C26) + YCR017C_GPI_G4 => diglyceride (1-26:0, 2-16:0) + YCR017C_GPI_G5  (endoplasmic reticulum)

2797. YCR017C_GPI_removes a PEtN on the second mannose_Ted1p
   H2O + YCR017C_GPI_G5 => O-phosphoethanolamine + YCR017C_GPI_G6  (endoplasmic reticulum)

2798. YDR331W_DSB_GPI_the lipid moiety is further changed to ceramide consisting of PHS with a hydroxy-C26 fatty acid_Cwh43p_Gpi7p_Mcd4p_complex
   ceramide-3 (C26) + YDR331W_DSB_GPI_G4 => diglyceride (1-26:0, 2-16:0) + YDR331W_DSB_GPI_G5  (endoplasmic reticulum)

2799. YDR331W_DSB_GPI_removes a PEtN on the second mannose_Ted1p
   H2O + YDR331W_DSB_GPI_G5 => O-phosphoethanolamine + YDR331W_DSB_GPI_G6  (endoplasmic reticulum)

2800. YDR434W_GPI_the lipid moiety is further changed to ceramide consisting of PHS with a hydroxy-C26 fatty acid_Cwh43p_Gpi7p_Mcd4p_complex
   ceramide-3 (C26) + YDR434W_GPI_G4 => diglyceride (1-26:0, 2-16:0) + YDR434W_GPI_G5  (endoplasmic reticulum)

2801. YDR434W_GPI_removes a PEtN on the second mannose_Ted1p
   H2O + YDR434W_GPI_G5 => O-phosphoethanolamine + YDR434W_GPI_G6  (endoplasmic reticulum)

2802. YFL025C_GPI_the lipid moiety is further changed to ceramide consisting of PHS with a hydroxy-C26 fatty acid_Cwh43p_Gpi7p_Mcd4p_complex
   ceramide-3 (C26) + YFL025C_GPI_G4 => diglyceride (1-26:0, 2-16:0) + YFL025C_GPI_G5  (endoplasmic reticulum)

2803. YFL025C_GPI_removes a PEtN on the second mannose_Ted1p
   H2O + YFL025C_GPI_G5 => O-phosphoethanolamine + YFL025C_GPI_G6  (endoplasmic reticulum)

2804. YHR188C_DSB_GPI_the lipid moiety is further changed to ceramide consisting of PHS with a hydroxy-C26 fatty acid_Cwh43p_Gpi7p_Mcd4p_complex
   ceramide-3 (C26) + YHR188C_DSB_GPI_G4 => diglyceride (1-26:0, 2-16:0) + YHR188C_DSB_GPI_G5  (endoplasmic reticulum)

2805. YHR188C_DSB_GPI_removes a PEtN on the second mannose_Ted1p
   H2O + YHR188C_DSB_GPI_G5 => O-phosphoethanolamine + YHR188C_DSB_GPI_G6  (endoplasmic reticulum)

2806. YLR088W_GPI_the lipid moiety is further changed to ceramide consisting of PHS with a hydroxy-C26 fatty acid_Cwh43p_Gpi7p_Mcd4p_complex
   ceramide-3 (C26) + YLR088W_GPI_G4 => diglyceride (1-26:0, 2-16:0) + YLR088W_GPI_G5  (endoplasmic reticulum)

2807. YLR088W_GPI_removes a PEtN on the second mannose_Ted1p
   H2O + YLR088W_GPI_G5 => O-phosphoethanolamine + YLR088W_GPI_G6  (endoplasmic reticulum)

2808. YLR459W_GPI_the lipid moiety is further changed to ceramide consisting of PHS with a hydroxy-C26 fatty acid_Cwh43p_Gpi7p_Mcd4p_complex
   ceramide-3 (C26) + YLR459W_GPI_G4 => diglyceride (1-26:0, 2-16:0) + YLR459W_GPI_G5  (endoplasmic reticulum)

2809. YLR459W_GPI_removes a PEtN on the second mannose_Ted1p
   H2O + YLR459W_GPI_G5 => O-phosphoethanolamine + YLR459W_GPI_G6  (endoplasmic reticulum)

2810. dummyER_DSB_GPI_the lipid moiety is further changed to ceramide consisting of PHS with a hydroxy-C26 fatty acid_Cwh43p_Gpi7p_Mcd4p_complex
   0.0196886 ceramide-3 (C26) + dummyER_DSB_GPI_G4 => 0.0196886 diglyceride (1-26:0, 2-16:0) + dummyER_DSB_GPI_G5  (endoplasmic reticulum)

2811. dummyER_DSB_GPI_removes a PEtN on the second mannose_Ted1p
   0.0196886 H2O + dummyER_DSB_GPI_G5 => 0.0196886 O-phosphoethanolamine + dummyER_DSB_GPI_G6  (endoplasmic reticulum)

2812. IPS phospholipase C
   H2O + mannosylinositol phosphorylceramide A (C26) => ceramide-1 (C26) + mannose-1D-myo-inositol 1-phosphate  (endoplasmic reticulum)
   Genes: ISC1

2813. IPS phospholipase C
   H2O + mannosylinositol phosphorylceramide B' (C24) => ceramide-2' (C24) + mannose-1D-myo-inositol 1-phosphate  (endoplasmic reticulum)
   Genes: ISC1

2814. IPS phospholipase C
   H2O + mannosylinositol phosphorylceramide B' (C26) => ceramide-2' (C26) + mannose-1D-myo-inositol 1-phosphate  (endoplasmic reticulum)
   Genes: ISC1

2815. IPS phospholipase C
   H2O + mannosylinositol phosphorylceramide B (C24) => ceramide-2 (C24) + mannose-1D-myo-inositol 1-phosphate  (endoplasmic reticulum)
   Genes: ISC1

2816. IPS phospholipase C
   H2O + mannosylinositol phosphorylceramide B (C26) => ceramide-2 (C26) + mannose-1D-myo-inositol 1-phosphate  (endoplasmic reticulum)
   Genes: ISC1

2817. IPS phospholipase C
   H2O + mannosylinositol phosphorylceramide C (C24) => ceramide-3 (C24) + mannose-1D-myo-inositol 1-phosphate  (endoplasmic reticulum)
   Genes: ISC1

2818. IPS phospholipase C
   H2O + mannosylinositol phosphorylceramide C (C26) => ceramide-3 (C26) + mannose-1D-myo-inositol 1-phosphate  (endoplasmic reticulum)
   Genes: ISC1

2819. IPS phospholipase C
   H2O + mannosylinositol phosphorylceramide D (C24) => ceramide-4 (C24) + mannose-1D-myo-inositol 1-phosphate  (endoplasmic reticulum)
   Genes: ISC1

2820. IPS phospholipase C
   H2O + mannosylinositol phosphorylceramide D (C26) => ceramide-4 (C26) + mannose-1D-myo-inositol 1-phosphate  (endoplasmic reticulum)
   Genes: ISC1

2821. IPS phospholipase C
   H2O + inositol phosphomannosylinositol phosphoceramide A (C24) => ceramide-1 (C24) + mannose-(1D-myo-inositol 1-phosphate)2  (endoplasmic reticulum)
   Genes: ISC1

2822. IPS phospholipase C
   H2O + inositol phosphomannosylinositol phosphoceramide A (C26) => ceramide-1 (C26) + mannose-(1D-myo-inositol 1-phosphate)2  (endoplasmic reticulum)
   Genes: ISC1

2823. IPS phospholipase C
   H2O + inositol phosphomannosylinositol phosphoceramide B' (C24) => ceramide-2' (C24) + mannose-(1D-myo-inositol 1-phosphate)2  (endoplasmic reticulum)
   Genes: ISC1

2824. IPS phospholipase C
   H2O + inositol phosphomannosylinositol phosphoceramide B' (C26) => ceramide-2' (C26) + mannose-(1D-myo-inositol 1-phosphate)2  (endoplasmic reticulum)
   Genes: ISC1

2825. IPS phospholipase C
   H2O + inositol phosphomannosylinositol phosphoceramide B (C24) => ceramide-2 (C24) + mannose-(1D-myo-inositol 1-phosphate)2  (endoplasmic reticulum)
   Genes: ISC1

2826. IPS phospholipase C
   H2O + inositol phosphomannosylinositol phosphoceramide B (C26) => ceramide-2 (C26) + mannose-(1D-myo-inositol 1-phosphate)2  (endoplasmic reticulum)
   Genes: ISC1

2827. IPS phospholipase C
   H2O + inositol phosphomannosylinositol phosphoceramide C (C24) => ceramide-3 (C24) + mannose-(1D-myo-inositol 1-phosphate)2  (endoplasmic reticulum)
   Genes: ISC1

2828. IPS phospholipase C
   H2O + inositol phosphomannosylinositol phosphoceramide C (C26) => ceramide-3 (C26) + mannose-(1D-myo-inositol 1-phosphate)2  (endoplasmic reticulum)
   Genes: ISC1

2829. IPS phospholipase C
   H2O + inositol phosphomannosylinositol phosphoceramide D (C24) => ceramide-4 (C24) + mannose-(1D-myo-inositol 1-phosphate)2  (endoplasmic reticulum)
   Genes: ISC1

2830. IPS phospholipase C
   H2O + inositol phosphomannosylinositol phosphoceramide D (C26) => ceramide-4 (C26) + mannose-(1D-myo-inositol 1-phosphate)2  (endoplasmic reticulum)
   Genes: ISC1

2831. IPS phospholipase C
   H2O + inositol-P-ceramide A (C24) => 1D-myo-inositol 3-phosphate + ceramide-1 (C24)  (mitochondrion)
   Genes: ISC1

2832. IPS phospholipase C
   H2O + inositol-P-ceramide A (C26) => 1D-myo-inositol 3-phosphate + ceramide-1 (C26)  (mitochondrion)
   Genes: ISC1

2833. IPS phospholipase C
   H2O + inositol-P-ceramide B' (C24) => 1D-myo-inositol 3-phosphate + ceramide-2' (C24)  (mitochondrion)
   Genes: ISC1

2834. IPS phospholipase C
   H2O + inositol-P-ceramide B' (C26) => 1D-myo-inositol 3-phosphate + ceramide-2' (C26)  (mitochondrion)
   Genes: ISC1

2835. IPS phospholipase C
   H2O + inositol-P-ceramide B (C24) => 1D-myo-inositol 3-phosphate + ceramide-2 (C24)  (mitochondrion)
   Genes: ISC1

2836. IPS phospholipase C
   H2O + inositol-P-ceramide B (C26) => 1D-myo-inositol 3-phosphate + ceramide-2 (C26)  (mitochondrion)
   Genes: ISC1

2837. IPS phospholipase C
   H2O + inositol-P-ceramide C (C24) => 1D-myo-inositol 3-phosphate + ceramide-3 (C24)  (mitochondrion)
   Genes: ISC1

2838. IPS phospholipase C
   H2O + inositol-P-ceramide C (C26) => 1D-myo-inositol 3-phosphate + ceramide-3 (C26)  (mitochondrion)
   Genes: ISC1

2839. IPS phospholipase C
   H2O + inositol-P-ceramide D (C24) => 1D-myo-inositol 3-phosphate + ceramide-4 (C24)  (mitochondrion)
   Genes: ISC1

2840. IPS phospholipase C
   H2O + inositol-P-ceramide D (C26) => 1D-myo-inositol 3-phosphate + ceramide-4 (C26)  (mitochondrion)
   Genes: ISC1

2841. IPS phospholipase C
   H2O + mannosylinositol phosphorylceramide A (C24) => ceramide-1 (C24) + mannose-1D-myo-inositol 1-phosphate  (mitochondrion)
   Genes: ISC1

2842. IPS phospholipase C
   H2O + mannosylinositol phosphorylceramide A (C26) => ceramide-1 (C26) + mannose-1D-myo-inositol 1-phosphate  (mitochondrion)
   Genes: ISC1

2843. IPS phospholipase C
   H2O + mannosylinositol phosphorylceramide B' (C24) => ceramide-2' (C24) + mannose-1D-myo-inositol 1-phosphate  (mitochondrion)
   Genes: ISC1

2844. IPS phospholipase C
   H2O + mannosylinositol phosphorylceramide B' (C26) => ceramide-2' (C26) + mannose-1D-myo-inositol 1-phosphate  (mitochondrion)
   Genes: ISC1

2845. IPS phospholipase C
   H2O + mannosylinositol phosphorylceramide B (C24) => ceramide-2 (C24) + mannose-1D-myo-inositol 1-phosphate  (mitochondrion)
   Genes: ISC1

2846. IPS phospholipase C
   H2O + mannosylinositol phosphorylceramide B (C26) => ceramide-2 (C26) + mannose-1D-myo-inositol 1-phosphate  (mitochondrion)
   Genes: ISC1

2847. IPS phospholipase C
   H2O + mannosylinositol phosphorylceramide C (C24) => ceramide-3 (C24) + mannose-1D-myo-inositol 1-phosphate  (mitochondrion)
   Genes: ISC1

2848. IPS phospholipase C
   H2O + mannosylinositol phosphorylceramide C (C26) => ceramide-3 (C26) + mannose-1D-myo-inositol 1-phosphate  (mitochondrion)
   Genes: ISC1

2849. IPS phospholipase C
   H2O + mannosylinositol phosphorylceramide D (C24) => ceramide-4 (C24) + mannose-1D-myo-inositol 1-phosphate  (mitochondrion)
   Genes: ISC1

2850. IPS phospholipase C
   H2O + mannosylinositol phosphorylceramide D (C26) => ceramide-4 (C26) + mannose-1D-myo-inositol 1-phosphate  (mitochondrion)
   Genes: ISC1

2851. IPS phospholipase C
   H2O + inositol phosphomannosylinositol phosphoceramide A (C24) => ceramide-1 (C24) + mannose-(1D-myo-inositol 1-phosphate)2  (mitochondrion)
   Genes: ISC1

2852. IPS phospholipase C
   H2O + inositol phosphomannosylinositol phosphoceramide A (C26) => ceramide-1 (C26) + mannose-(1D-myo-inositol 1-phosphate)2  (mitochondrion)
   Genes: ISC1

2853. IPS phospholipase C
   H2O + inositol phosphomannosylinositol phosphoceramide B' (C24) => ceramide-2' (C24) + mannose-(1D-myo-inositol 1-phosphate)2  (mitochondrion)
   Genes: ISC1

2854. IPS phospholipase C
   H2O + inositol phosphomannosylinositol phosphoceramide B' (C26) => ceramide-2' (C26) + mannose-(1D-myo-inositol 1-phosphate)2  (mitochondrion)
   Genes: ISC1

2855. IPS phospholipase C
   H2O + inositol phosphomannosylinositol phosphoceramide B (C24) => ceramide-2 (C24) + mannose-(1D-myo-inositol 1-phosphate)2  (mitochondrion)
   Genes: ISC1

2856. IPS phospholipase C
   H2O + inositol phosphomannosylinositol phosphoceramide B (C26) => ceramide-2 (C26) + mannose-(1D-myo-inositol 1-phosphate)2  (mitochondrion)
   Genes: ISC1

2857. IPS phospholipase C
   H2O + inositol phosphomannosylinositol phosphoceramide C (C24) => ceramide-3 (C24) + mannose-(1D-myo-inositol 1-phosphate)2  (mitochondrion)
   Genes: ISC1

2858. IPS phospholipase C
   H2O + inositol phosphomannosylinositol phosphoceramide C (C26) => ceramide-3 (C26) + mannose-(1D-myo-inositol 1-phosphate)2  (mitochondrion)
   Genes: ISC1

2859. IPS phospholipase C
   H2O + inositol phosphomannosylinositol phosphoceramide D (C24) => ceramide-4 (C24) + mannose-(1D-myo-inositol 1-phosphate)2  (mitochondrion)
   Genes: ISC1

2860. IPS phospholipase C
   H2O + inositol phosphomannosylinositol phosphoceramide D (C26) => ceramide-4 (C26) + mannose-(1D-myo-inositol 1-phosphate)2  (mitochondrion)
   Genes: ISC1

2861. IPS phospholipase C
   H2O + inositol-P-ceramide A (C24) => ceramide-1 (C24) + 1D-myo-inositol 1-phosphate  (endoplasmic reticulum)
   Genes: ISC1

2862. IPS phospholipase C
   H2O + inositol-P-ceramide A (C26) => ceramide-1 (C26) + 1D-myo-inositol 1-phosphate  (endoplasmic reticulum)
   Genes: ISC1

2863. IPS phospholipase C
   H2O + inositol-P-ceramide B' (C24) => ceramide-2' (C24) + 1D-myo-inositol 1-phosphate  (endoplasmic reticulum)
   Genes: ISC1

2864. IPS phospholipase C
   H2O + inositol-P-ceramide B' (C26) => ceramide-2' (C26) + 1D-myo-inositol 1-phosphate  (endoplasmic reticulum)
   Genes: ISC1

2865. IPS phospholipase C
   H2O + inositol-P-ceramide B (C24) => ceramide-2 (C24) + 1D-myo-inositol 1-phosphate  (endoplasmic reticulum)
   Genes: ISC1

2866. IPS phospholipase C
   H2O + inositol-P-ceramide B (C26) => ceramide-2 (C26) + 1D-myo-inositol 1-phosphate  (endoplasmic reticulum)
   Genes: ISC1

2867. IPS phospholipase C
   H2O + inositol-P-ceramide C (C24) => ceramide-3 (C24) + 1D-myo-inositol 1-phosphate  (endoplasmic reticulum)
   Genes: ISC1

2868. IPS phospholipase C
   H2O + inositol-P-ceramide C (C26) => ceramide-3 (C26) + 1D-myo-inositol 1-phosphate  (endoplasmic reticulum)
   Genes: ISC1

2869. IPS phospholipase C
   H2O + inositol-P-ceramide D (C24) => ceramide-4 (C24) + 1D-myo-inositol 1-phosphate  (endoplasmic reticulum)
   Genes: ISC1

2870. IPS phospholipase C
   H2O + inositol-P-ceramide D (C26) => ceramide-4 (C26) + 1D-myo-inositol 1-phosphate  (endoplasmic reticulum)
   Genes: ISC1

2871. L-asparaginase
   H2O + L-asparagine => ammonium + L-aspartate  (extracellular)
   Genes: ASP3-1

2872. L-asparaginase
   H2O + L-asparagine => ammonium + L-aspartate  (extracellular)
   Genes: ASP3-2

2873. L-asparaginase
   H2O + L-asparagine => ammonium + L-aspartate  (extracellular)
   Genes: ASP3-3

2874. L-asparaginase
   H2O + L-asparagine => ammonium + L-aspartate  (extracellular)
   Genes: ASP3-4

2875. L-hydroxyproline reductase (NADP)
   2 H+ + NADPH + 1-pyrroline-3-hydroxy-5-carboxylic acid => NADP(+) + L-proline  (cytoplasm)
   Genes: PRO3

2876. L-sorbitol dehydrogenase (L-sorbose-producing)
   NAD + L-glucitol => H+ + NADH + L-sorbose  (cytoplasm)
   Genes: SOR1

2877. D-Iditol:NAD+ 2-oxidoreductase
   H+ + NADH + L-sorbose => NAD + L-iditol  (cytoplasm)
   Genes: SOR2

2878. D-Iditol:NAD+ 2-oxidoreductase
   NAD + L-iditol => H+ + NADH + L-sorbose  (cytoplasm)
   Genes: SOR2